One subsystem of F3R11 (sirno/niche_expansion_data), a genome-scale metabolic model of an organism or community that the file does not name: 4 reactions and 1 gene.
The model file names no subsystems; reactions are grouped by the subsystem or pathway that their identifiers have in BiGG, VMH, KEGG or MetaCyc, so a group may be only a fragment of its pathway.

reaction | equation | compartment | EC | gene rule | PMID
3 4 dihydroxyphenylacetate 2 3 dioxygenase | O2 + 3-4-Dihydroxyphenylacetate → H+ + 2-Hydroxy-5-carboxymethylmuconate-Semialdehyde | cytosol | 1.13.11.15 | - | -
5 carboxy 2 oxohept 3 enedioate decarboxylation | H+ + 5-Carboxy-2-oxohept-3-enedioate → CO2 + 2-Hydroxyhepta-2-4-dienedioate | cytosol | - | SEED_fig_6666666_289137_peg_1056 | -
2hh24dd hydratase | H2O + 2-Hydroxyhepta-2-4-dienedioate → 4-Hydroxy-2-ketopimelate | cytosol | - | - | -
4h2kpi Lyase | 4-Hydroxy-2-ketopimelate → Pyruvate + Succinic semialdehyde | cytosol | 4.1.2.52 | - | -

Subsystem: 4 hydroxyphenylacetate catabolism